Path2Models BMID000000141059: Valine, leucine and isoleucine degradation
Organism: Streptococcus agalactiae serotype III (strain NEM316)
11 reactions and 7 genes.
The model assigns no subsystems; reactions are grouped by the KEGG pathway of their KEGG reaction, so a group may be only a fragment of its pathway. Arrows are two-way because the pipeline did not curate directions.

- H(+) + CoA + (3S)-3-hydroxy-3-methylglutaryl-CoA(5-) <=> acetoacetyl-CoA(4-) + H2O + acetyl-CoA(4-) in the intracellular. acetyl-CoA:acetoacetyl-CoA C-acetyltransferase (thioester-hydrolysing, carboxymethyl-forming) (EC 2.3.3.10, 4.1.3.5), encoded by gbs1386.
- H2O + L-isoleucine zwitterion + dioxygen <=> NH4(+) + hydrogen peroxide + (S)-3-methyl-2-oxovalerate in the intracellular. L-Isoleucine:oxygen oxidoreductase (deaminating) (EC 1.4.3.2), encoded by gbs1227.
- 2-oxoglutarate + L-isoleucine zwitterion <=> (S)-3-methyl-2-oxovalerate + L-glutamate in the intracellular. L-Isoleucine:2-oxoglutarate aminotransferase (EC 2.6.1.42, 2.6.1.67), encoded by gbs1227.
- 2 H(+) + (S)-3-methyl-2-oxovalerate + Thiamine diphosphate <=> CO(2) + 2-Methyl-1-hydroxybutyl-TPP in the intracellular. R07603 (EC 1.2.4.4), encoded by gbs0898.
- H(+) + [Dihydrolipoyllysine-residue (2-methylpropanoyl)transferase] S-(2-methylbutanoyl)dihydrolipoyllysine + Thiamine diphosphate <=> 2-Methyl-1-hydroxybutyl-TPP + Enzyme N6-(lipoyl)lysine in the intracellular. R07604 (EC 1.2.4.4), encoded by gbs0898.
- H(+) + NADH(2-) + Enzyme N6-(lipoyl)lysine <=> dihydrolipoylprotein + NAD(+) in the intracellular. enzyme N6-(dihydrolipoyl)lysine:NAD+ oxidoreductase (EC 1.8.1.4), encoded by gbs0898 or gbs0895 or gbs0896 or gbs0897.
- dihydrolipoylprotein + 2-methylbutanoyl-CoA <=> CoA + [Dihydrolipoyllysine-residue (2-methylpropanoyl)transferase] S-(2-methylbutanoyl)dihydrolipoyllysine in the intracellular. (S)-2-methylbutanoyl-CoA:enzyme N6-(dihydrolipoyl)lysine S-(2-methylbutanoyl)transferase (EC 2.3.1.168), encoded by gbs0898.
- H(+) + NADH(2-) + NH4(+) + 4-methyl-2-oxopentanoate <=> L-leucine zwitterion + H2O + NAD(+) in the intracellular. L-leucine:NAD+ oxidoreductase (deaminating) (EC 1.4.1.9), encoded by gbs1227.
- 4-methyl-2-oxopentanoate + L-glutamate <=> L-leucine zwitterion + 2-oxoglutarate in the intracellular. L-Leucine:2-oxoglutarate aminotransferase (EC 2.6.1.42, 2.6.1.6, 2.6.1.67), encoded by gbs1227.
- 3-methyl-2-oxobutanoate + L-glutamate <=> L-valine zwitterion + 2-oxoglutarate in the intracellular. L-Valine:2-oxoglutarate aminotransferase (EC 2.6.1.42, 2.6.1.6), encoded by gbs1227 or gbs1720.
- H(+) + NADH(2-) + NH4(+) + 3-methyl-2-oxobutanoate <=> L-valine zwitterion + H2O + NAD(+) in the intracellular. L-Valine:NAD+ oxidoreductase(deaminating) (EC 1.4.1.23, 1.4.1.9), encoded by gbs1227 or gbs1720.